One subsystem of AGORA2 Escherichia coli O104 H4 str 11 02913, a genome-scale metabolic model of Escherichia coli O104 H4 str 11 02913, version 2.01: 17 reactions and 23 genes.

1. galactose-6-phosphate isomerase, EC 5.3.1.26
   6-Phospho-D-galactose ⇌ D-Tagatose 6-phosphate  (cytosol)
   Genes: BAE57_RS12430 or WP_000151732.1

2. Galactitol-1-phosphate dehydrogenase, EC 1.1.1.251
   Galactitol 1-phosphate + NAD+ ⇌ H+ + NADH + D-Tagatose 6-phosphate  (cytosol)
   Genes: (BAE57_RS24485 or WP_000844245.1) or (WP_000844245.1 or BAE57_RS24485)

3. galactonate dehydratase, EC 4.2.1.6
   D-Galactonate → 2-Dehydro-3-deoxy-D-galactonate + H2O  (cytosol)
   Genes: BAE57_RS07880 or BAE57_RS07880

4. 2-dehydro-3-deoxygalactonokinase, EC 2.7.1.58
   2-Dehydro-3-deoxy-D-galactonate + ATP → 2-Dehydro-3-deoxy-D-galactonate 6-phosphate + ADP + H+  (cytosol)
   Genes: BAE57_RS07890

5. 2-dehydro-3-deoxy-6-phosphogalactonate aldolase, EC 4.1.2.21
   2-Dehydro-3-deoxy-D-galactonate 6-phosphate ⇌ Glyceraldehyde 3-phosphate + Pyruvate  (cytosol)
   Genes: BAE57_RS07885 or BAE57_RS04170

6. Tagatose-bisphosphate aldolase, EC 4.1.2.40
   D-Tagatose 1,6-biphosphate ⇌ Dihydroxyacetone phosphate + Glyceraldehyde 3-phosphate  (cytosol)
   Genes: BAE57_RS04585

7. galactitol-1-phosphate:NAD+ oxidoreductase
   Galactitol 1-phosphate + NAD+ ⇌ L-Tagatose 6-phosphate + NADH  (cytosol)
   Genes: BAE57_RS24485 or WP_000844245.1

8. 3-Ketolactose galactohydrolase
   3-Ketolactose + H2O ⇌ 3-Keto-beta-D-galactose + beta D-glucose  (cytosol)
   Genes: BAE57_RS13975

9. b-galactosidase, EC 3.2.1.23
   H2O + Lactose → D-Galactose + D-glucose  (cytosol)
   Genes: BAE57_RS13975 or BAE57_RS13975

10. D-Galactose:NAD+ 1-oxidoreductase
   D-Galactose + H+ + NADH ⇌ galactitol + NAD+  (cytosol)
   Genes: WP_001058807.1

11. D-Galactose:NADP+ 1-Oxidoreductase, EC 1.1.1.21
   D-Galactose + H+ + NADPH ⇌ galactitol + NADP+  (cytosol)
   Genes: WP_001058807.1

12. Galactokinase, EC 2.7.1.6
   ATP + D-Galactose → ADP + D-galactopyranose 1-phosphate + H+  (cytosol)
   Genes: BAE57_RS15980 or WP_000053415.1

13. Galactose-1-Phosphate Uridylyltransferase, EC 2.7.7.10, 2.7.7.64
   D-galactopyranose 1-phosphate + H+ + UTP ⇌ Diphosphate + UDP-D-galactose(2-)  (cytosol)
   Genes: WP_000191531.1 or BAE57_RS15985

14. UDPglucose 4-Epimerase, EC 5.1.3.2
   UDPglucose ⇌ UDP-D-galactose(2-)  (cytosol)
   Genes: WP_001265438.1 or BAE57_RS24260 or BAE57_RS15990

15. UDPglucose-Hexose-1-Phosphate Uridylyltransferase, EC 2.7.7.12
   D-galactopyranose 1-phosphate + UDPglucose ⇌ D-Glucose 1-phosphate + UDP-D-galactose(2-)  (cytosol)

16. UTP-Glucose-1-Phosphate Uridylyltransferase, EC 2.7.7.9
   D-Glucose 1-phosphate + H+ + UTP ⇌ Diphosphate + UDPglucose  (cytosol)
   Genes: WP_000183060.1 or WP_000718995.1 or BAE57_RS01320 or BAE57_RS24255

17. 1,4-Lactone hydroxyacylhydrolase
   1,4-Lactone + H2O ⇌ 4-Hydroxyacid + H+  (cytosol)
   Genes: WP_000635545.1

Subsystem: Galactose metabolism